Pyrimidine metabolism - Bdellovibrio sp. ZAP7
KEGG pathway bdz00240
Organism: Bdellovibrio sp. ZAP7 (Prokaryotes > Bacteria > Bdellovibrionota > Bdellovibrio)
The steps and any description are KEGG's general ones. This genome's genes are matched to them by orthology.
Class: Metabolism > Nucleotide metabolism

Pyrimidine deoxyribonucleotide biosynthesis, UDP => dTTP (module M00938, complete in this genome)
1. UDP => dUDP. dUDP + Thioredoxin disulfide + H2O <=> Thioredoxin + UDP (R02018, EC 1.17.4.1). Catalysed by ribonucleoside-diphosphate reductase alpha chain: DOM22_10390, DOM22_14405; ribonucleoside-diphosphate reductase beta chain: DOM22_10395.
2. dUDP <=> dUTP. ATP + dUDP <=> ADP + dUTP (R02331, EC 2.7.4.6). Catalysed by nucleoside-diphosphate kinase: DOM22_19625.
3. dUTP => dUMP. dUTP + H2O <=> dUMP + Diphosphate (R02100, EC 3.6.1.23). Catalysed by dUTP diphosphatase: DOM22_08255.
4. dUMP => dTMP. dUMP + 5,10-Methylenetetrahydrofolate <=> Dihydrofolate + dTMP (R02101, EC 2.1.1.45). Catalysed by thymidylate synthase: DOM22_03100.
5. dTMP => dTDP. ATP + dTMP <=> ADP + dTDP (R02094, EC 2.7.4.9). Catalysed by dTMP kinase: tmk (DOM22_15095).
6. dTDP <=> dTTP. ATP + dTDP <=> ADP + dTTP (R02093, EC 2.7.4.6). Catalysed by nucleoside-diphosphate kinase: DOM22_19625.

Pyrimidine ribonucleotide biosynthesis, UMP => UDP/UTP,CDP/CTP (module M00052, complete in this genome)
1. UMP <=> UDP. ATP + UMP <=> ADP + UDP (R00158, EC 2.7.4.22). Catalysed by uridylate kinase: DOM22_19455.
2. UDP <=> UTP. ATP + UDP <=> ADP + UTP (R00156, EC 2.7.4.6). Catalysed by nucleoside-diphosphate kinase: DOM22_19625.
3. UTP => CTP. ATP + UTP + Ammonia <=> ADP + Orthophosphate + CTP (R00571, EC 6.3.4.2). Catalysed by CTP synthase: pyrG (DOM22_16200). Alternatively: ATP + UTP + L-Glutamine + H2O <=> ADP + Orthophosphate + CTP + L-Glutamate (R00573, EC 6.3.4.2). Catalysed by CTP synthase: pyrG.
4. CTP <=> CDP. ATP + CDP <=> ADP + CTP (R00570, EC 2.7.4.6). Catalysed by nucleoside-diphosphate kinase: DOM22_19625.

Deoxyribonucleotide biosynthesis, ADP/GDP/CDP/UDP => dATP/dGTP/dCTP/dUTP (module M00053, complete in this genome)
1. ADP => dADP. dADP + Thioredoxin disulfide + H2O <=> Thioredoxin + ADP (R02017, EC 1.17.4.1). Catalysed by ribonucleoside-diphosphate reductase alpha chain: DOM22_10390, DOM22_14405; ribonucleoside-diphosphate reductase beta chain: DOM22_10395.
2. dADP => dATP. ATP + dADP <=> ADP + dATP (R01137, EC 2.7.4.6). Catalysed by nucleoside-diphosphate kinase: DOM22_19625.
3. New starting compound: GDP => dGDP. dGDP + Thioredoxin disulfide + H2O <=> GDP + Thioredoxin (R02019, EC 1.17.4.1). Catalysed by ribonucleoside-diphosphate reductase alpha chain: DOM22_10390, DOM22_14405; ribonucleoside-diphosphate reductase beta chain: DOM22_10395.
4. dGDP => dGTP. ATP + dGDP <=> ADP + dGTP (R01857, EC 2.7.4.6). Catalysed by nucleoside-diphosphate kinase: DOM22_19625.
5. New starting compound: CDP => dCDP. dCDP + Thioredoxin disulfide + H2O <=> Thioredoxin + CDP (R02024, EC 1.17.4.1). Catalysed by ribonucleoside-diphosphate reductase alpha chain: DOM22_10390, DOM22_14405; ribonucleoside-diphosphate reductase beta chain: DOM22_10395.
6. dCDP <=> dCTP. ATP + dCDP <=> ADP + dCTP (R02326, EC 2.7.4.6). Catalysed by nucleoside-diphosphate kinase: DOM22_19625.
7. New starting compound: UDP => dUDP. Reaction R02018 (DOM22_10390, DOM22_14405, DOM22_10395), as in step 1 of module M00938.
8. dUDP <=> dUTP. Reaction R02331 (DOM22_19625), as in step 2 of module M00938.

De novo pyrimidine biosynthesis, glutamine (+ PRPP) => UMP (module M00051, partly present)
1. L-Glutamine => Carbamoyl phosphate. 2 ATP + L-Glutamine + HCO3- + H2O <=> 2 ADP + Orthophosphate + L-Glutamate + Carbamoyl phosphate (R00575, EC 6.3.5.5). Catalysed by carbamoyl-phosphate synthase large subunit: carB (DOM22_16050); carbamoyl-phosphate synthase small subunit: DOM22_16060.
2. Carbamoyl phosphate => N-Carbamoyl-L-aspartate. Carbamoyl phosphate + L-Aspartate <=> Orthophosphate + N-Carbamoyl-L-aspartate (R01397, EC 2.1.3.2). Catalysed by aspartate carbamoyltransferase catalytic subunit: DOM22_16065.
3. N-Carbamoyl-L-aspartate <=> (S)-Dihydroorotate. (S)-Dihydroorotate + H2O <=> N-Carbamoyl-L-aspartate (R01993, EC 3.5.2.3). Catalysed by dihydroorotase: DOM22_06445.
4. (S)-Dihydroorotate <=> Orotate. (S)-Dihydroorotate + Quinone <=> Orotate + Hydroquinone (R01868, EC 1.3.5.2). Catalysed by dihydroorotate dehydrogenase: DOM22_16705.
5. Orotate + 5-Phospho-alpha-D-ribose 1-diphosphate <=> Orotidine 5'-phosphate. Orotidine 5'-phosphate + Diphosphate <=> Orotate + 5-Phospho-alpha-D-ribose 1-diphosphate (R01870, EC 2.4.2.10). Catalysed by orotate phosphoribosyltransferase: pyrE (DOM22_15410).
6. Orotidine 5'-phosphate => UMP. Orotidine 5'-phosphate <=> UMP + CO2 (R00965, EC 4.1.1.23). Catalysed by orotidine-5'-phosphate decarboxylase: DOM22_03870.

Further reactions
3-Oxopropanoate => 3-Hydroxypropanoate. 3-Hydroxypropanoate + NADP+ <=> 3-Oxopropanoate + NADPH + H+ (R09289, EC 1.1.1.-). Catalysed by 3-hydroxy acid dehydrogenase / malonic semialdehyde reductase: DOM22_06955.
Uracil => UMP. UMP + Diphosphate <=> Uracil + 5-Phospho-alpha-D-ribose 1-diphosphate (R00966, EC 2.4.2.9). Catalysed by uracil phosphoribosyltransferase: DOM22_03140, DOM22_13860.
Uridine => UMP. ATP + Uridine <=> ADP + UMP (R00964, EC 2.7.1.48). Catalysed by uridine kinase: DOM22_13865.
Uracil <=> Pseudouridine 5'-phosphate. Uracil + D-Ribose 5-phosphate <=> Pseudouridine 5'-phosphate + H2O (R01055, EC 4.2.1.70). Catalysed by pseudouridylate synthase: DOM22_18710.
Uridine => UMP. UTP + Uridine <=> UDP + UMP (R00967). Catalysed by uridine kinase: DOM22_13865.
Uridine => UMP. GTP + Uridine <=> GDP + UMP (R00968, EC 2.7.1.48). Catalysed by uridine kinase: DOM22_13865.
Uridine => UMP. ITP + Uridine <=> IDP + UMP (R00970). Catalysed by uridine kinase: DOM22_13865.
Uridine <=> Uracil. Uridine + Orthophosphate <=> Uracil + alpha-D-Ribose 1-phosphate (R01876, EC 2.4.2.2). Catalysed by pyrimidine-nucleoside phosphorylase: DOM22_19745.
Uridine => UMP. dGTP + Uridine <=> dGDP + UMP (R01880). Catalysed by uridine kinase: DOM22_13865.
Uridine => UMP. dTTP + Uridine <=> dTDP + UMP (R02097). Catalysed by uridine kinase: DOM22_13865.
Uridine => UMP. dCTP + Uridine <=> dCDP + UMP (R02327). Catalysed by uridine kinase: DOM22_13865.
Uridine => UMP. dUTP + Uridine <=> dUDP + UMP (R02332). Catalysed by uridine kinase: DOM22_13865.
dUMP => dUDP. ATP + dUMP <=> ADP + dUDP (R02098, EC 2.7.4.9). Catalysed by dTMP kinase: tmk.
Deoxyuridine => dUMP. ATP + Deoxyuridine <=> ADP + dUMP (R02099, EC 2.7.1.21). Catalysed by thymidine kinase: DOM22_17735.
Deoxyuridine <=> Uracil. Deoxyuridine + Orthophosphate <=> Uracil + 2-Deoxy-D-ribose 1-phosphate (R02484, EC 2.4.2.2). Catalysed by pyrimidine-nucleoside phosphorylase: DOM22_19745.
Thymidine => dTMP. ATP + Thymidine <=> ADP + dTMP (R01567, EC 2.7.1.21). Catalysed by thymidine kinase: DOM22_17735.
Thymidine <=> Thymine + 2-Deoxy-D-ribose 1-phosphate. Thymidine + Orthophosphate <=> Thymine + 2-Deoxy-D-ribose 1-phosphate (R01570, EC 2.4.2.2). Catalysed by pyrimidine-nucleoside phosphorylase: DOM22_19745.
dTTP => dTMP. dTTP + H2O <=> dTMP + Diphosphate (R11323, EC 3.6.1.9, 3.6.1.-). Catalysed by nucleoside triphosphate diphosphatase: DOM22_07925; nucleoside triphosphate pyrophosphatase: maf (DOM22_02100).
UTP => UMP. UTP + H2O <=> UMP + Diphosphate (R00662, EC 3.6.1.9, 3.6.1.-). Catalysed by nucleoside triphosphate diphosphatase: DOM22_07925; nucleoside triphosphate pyrophosphatase: maf.
UTP => dUTP. UTP + Formate <=> dUTP + CO2 + H2O (R11635, EC 1.1.98.6). Catalysed by ribonucleoside-triphosphate reductase (formate): nrdD (DOM22_06525).
CTP => CMP. CTP + H2O <=> CMP + Diphosphate (R00515, EC 3.6.1.9, 3.6.1.-). Catalysed by nucleoside triphosphate diphosphatase: DOM22_07925; nucleoside triphosphate pyrophosphatase: maf.
Cytosine <=> Cytidine. Cytidine + Orthophosphate <=> Cytosine + alpha-D-Ribose 1-phosphate (R02296, EC 2.4.2.2). Catalysed by pyrimidine-nucleoside phosphorylase: DOM22_19745.
Cytidine => CMP. ATP + Cytidine <=> ADP + CMP (R00513, EC 2.7.1.48). Catalysed by uridine kinase: DOM22_13865.
Cytidine => CMP. UTP + Cytidine <=> UDP + CMP (R00516). Catalysed by uridine kinase: DOM22_13865.
CMP <=> CDP. ATP + CMP <=> ADP + CDP (R00512, EC 2.7.4.25). Catalysed by CMP/dCMP kinase: cmk (DOM22_15000).
dCMP <=> dCDP. ATP + dCMP <=> ADP + dCDP (R01665, EC 2.7.4.25). Catalysed by CMP/dCMP kinase: cmk.
2'-Deoxy-5-hydroxymethylcytidine-5'-diphosphate => 2'-Deoxy-5-hydroxymethylcytidine-5'-triphosphate. 2'-Deoxy-5-hydroxymethylcytidine-5'-diphosphate + ATP <=> 2'-Deoxy-5-hydroxymethylcytidine-5'-triphosphate + ADP (R00139, EC 2.7.4.6). Catalysed by nucleoside-diphosphate kinase: DOM22_19625.
Deoxycytidine => Deoxyuridine. Deoxycytidine + H2O <=> Deoxyuridine + Ammonia (R02485, EC 3.5.4.5). Catalysed by cytidine deaminase: cdd (DOM22_12935).
dCTP => dUTP. dCTP + H2O <=> dUTP + Ammonia (R02325, EC 3.5.4.13). Catalysed by dCTP deaminase: DOM22_12825.
Cytidine => CMP. GTP + Cytidine <=> GDP + CMP (R00517, EC 2.7.1.48). Catalysed by uridine kinase: DOM22_13865.
Cytidine => CMP. dATP + Cytidine <=> dADP + CMP (R01548). Catalysed by uridine kinase: DOM22_13865.
Cytidine => Uridine. Cytidine + H2O <=> Uridine + Ammonia (R01878, EC 3.5.4.5). Catalysed by cytidine deaminase: cdd.
Cytidine => CMP. dGTP + Cytidine <=> dGDP + CMP (R02091). Catalysed by uridine kinase: DOM22_13865.
Cytidine => CMP. dCTP + Cytidine <=> dCDP + CMP (R02371). Catalysed by uridine kinase: DOM22_13865.
Cytidine => CMP. dUTP + Cytidine <=> dUDP + CMP (R02372). Catalysed by uridine kinase: DOM22_13865.
CTP => dCTP. CTP + Formate <=> dCTP + CO2 + H2O (R11636, EC 1.1.98.6). Catalysed by ribonucleoside-triphosphate reductase (formate): nrdD.
P1,P4-Bis(5'-uridyl) tetraphosphate => UTP. P1,P4-Bis(5'-uridyl) tetraphosphate + H2O <=> UTP + UMP (R00969, EC 3.6.1.17). Catalysed by bis(5'-nucleosidyl)-tetraphosphatase: DOM22_12735.

Modules complete in this genome
Pyrimidine ribonucleotide biosynthesis, UMP => UDP/UTP,CDP/CTP (M00052)
Deoxyribonucleotide biosynthesis, ADP/GDP/CDP/UDP => dATP/dGTP/dCTP/dUTP (M00053)
Pyrimidine deoxyribonucleotide biosynthesis, UDP => dTTP (M00938)
